modelSCE_Humantransferin (edkerk/pcSecYeastSpecies): Reactions with no subsystem (part 13 of 128)
Organism: Saccharomyces cerevisiae S288C
21260 reactions and 874 genes.

- 6-O-2-O-alpha-D-mannosyl-(1-2)-{alpha-D-mannosyl-2-O-((2-aminoethyl)phosphoryl)-(1-2)-alpha-D-mannosyl-(1-6)-2-O-((2-aminoethyl)phosphoryl)-alpha-D-mannosyl-(1-4)-alpha-D-glucosaminyl}-O-inositol-P-ceramide C (C26) + YDR434W -> H2O + YDR434W_GPI_G6 in the endoplasmic reticulum. YDR434W_GPI_GPI transfer using sugar and lipid dispatched from misfolded GPI protein_GPIR_complex, no gene assigned.
- 5 Glucose(3)Mannose(9)GlucoseNAc(2)-PP-dolichol + YDR434W_GPI_G6 -> 5 dolichyl phosphate + YDR434W_GPI_G6_G3M9 in the endoplasmic reticulum. YDR434W_GPI_G6_ERNG_NG_OSTC_complex ER N-glycosylation, no gene assigned.
- 5 H2O + YDR434W_GPI_G6_G3M9 -> 5 D-glucose + YDR434W_GPI_G6_G2M9 in the endoplasmic reticulum. YDR434W_GPI_G6_ERNG_FLI_NG_Cwh41p_complex ER Glycan trimming I, no gene assigned.
- 5 H2O + YDR434W_GPI_G6_G2M9 -> 5 D-glucose + YDR434W_GPI_G6_G1M9 in the endoplasmic reticulum. YDR434W_GPI_G6_ERNG_FLII_NG_Rot2p_complex ER Glycan trimming II, no gene assigned.
- 5 H2O + YDR434W_GPI_G6_G1M9 -> 5 D-glucose + YDR434W_GPI_G6_M9 in the endoplasmic reticulum. YDR434W_GPI_G6_ERNG_FLIII_NG_Rot2p_complex ER Glycan trimming III, no gene assigned.
- 5 H2O + YDR434W_GPI_G6_M9 -> 5 D-mannose + YDR434W_GPI_G6_M8 in the endoplasmic reticulum. YDR434W_GPI_G6_ERNG_FLIV_NG_Mns1p_complex ER demanosylation I, no gene assigned.
- H2O + GTP + YDR434W_GPI_G6_M8 -> H+ + phosphate + GDP + YDR434W_GPI_G6_M8_GPI_G1_COP in the endoplasmic reticulum. YDR434W_GPI_G6_M8_COPII_GPI_ERGL1C_sec_Sec12p_Sar1p_Sec23p_Sec24p_Emp24p_Erp1p_Erp2p_Erv25p_Bos1p_Bet1p_complex Pre budding complex forming for GPI-anchored proteins, no gene assigned.
- 13 H2O + 13 ATP + YDR434W_GPI_G6_M9 -> 13 H+ + 13 phosphate + 13 ADP + YDR434W_GPI_G6_M9_misf in the endoplasmic reticulum. YDR434W GPI G6 M9 ERAD misfold sec Kar2p complex, no gene assigned.
- YDR434W_GPI_G6_M9_misf -> YDR434W_GPI_G6_M9_misf_G1 in the endoplasmic reticulum. YDR434W GPI G6 M9 ERAD2B, no gene assigned.
- 5 H2O + YDR434W_GPI_G6_M9_misf_G1 -> 5 D-mannose + YDR434W_GPI_G6_M9_misf_G2 in the endoplasmic reticulum. YDR434W_GPI_G6_M9_ER demanosylation_s_ERAD3A_sec_Mns1p_complex, no gene assigned.
- 5 H2O + YDR434W_GPI_G6_M9_misf_G2 -> 5 D-mannose + YDR434W_GPI_G6_M9_misf_G3 in the endoplasmic reticulum. YDR434W_GPI_G6_M9_ERNG_FL_NG_Htm1p_Pdi1P complex ER demanosylation, no gene assigned.
- H2O + YDR434W_GPI_G6_M9_misf_G3 -> 6-O-2-O-alpha-D-mannosyl-(1-2)-{alpha-D-mannosyl-2-O-((2-aminoethyl)phosphoryl)-(1-2)-alpha-D-mannosyl-(1-6)-2-O-((2-aminoethyl)phosphoryl)-alpha-D-mannosyl-(1-4)-alpha-D-glucosaminyl}-O-inositol-P-ceramide C (C26) + YDR434W_GPI_G6_M9_misf_G4 in the endoplasmic reticulum. YDR434W GPI G6 M9 GPImisfoldII, no gene assigned.
- 6-O-2-O-alpha-D-mannosyl-(1-2)-{alpha-D-mannosyl-2-O-((2-aminoethyl)phosphoryl)-(1-2)-alpha-D-mannosyl-(1-6)-2-O-((2-aminoethyl)phosphoryl)-alpha-D-mannosyl-(1-4)-alpha-D-glucosaminyl}-O-inositol-P-ceramide C (C26) + YFL025C -> H2O + YFL025C_GPI_G6 in the endoplasmic reticulum. YFL025C_GPI_GPI transfer using sugar and lipid dispatched from misfolded GPI protein_GPIR_complex, no gene assigned.
- 11 Glucose(3)Mannose(9)GlucoseNAc(2)-PP-dolichol + YFL025C_GPI_G6 -> 11 dolichyl phosphate + YFL025C_GPI_G6_G3M9 in the endoplasmic reticulum. YFL025C_GPI_G6_ERNG_NG_OSTC_complex ER N-glycosylation, no gene assigned.
- 11 H2O + YFL025C_GPI_G6_G3M9 -> 11 D-glucose + YFL025C_GPI_G6_G2M9 in the endoplasmic reticulum. YFL025C_GPI_G6_ERNG_FLI_NG_Cwh41p_complex ER Glycan trimming I, no gene assigned.
- 11 H2O + YFL025C_GPI_G6_G2M9 -> 11 D-glucose + YFL025C_GPI_G6_G1M9 in the endoplasmic reticulum. YFL025C_GPI_G6_ERNG_FLII_NG_Rot2p_complex ER Glycan trimming II, no gene assigned.
- 11 H2O + YFL025C_GPI_G6_G1M9 -> 11 D-glucose + YFL025C_GPI_G6_M9 in the endoplasmic reticulum. YFL025C_GPI_G6_ERNG_FLIII_NG_Rot2p_complex ER Glycan trimming III, no gene assigned.
- 11 H2O + YFL025C_GPI_G6_M9 -> 11 D-mannose + YFL025C_GPI_G6_M8 in the endoplasmic reticulum. YFL025C_GPI_G6_ERNG_FLIV_NG_Mns1p_complex ER demanosylation I, no gene assigned.
- H2O + GTP + YFL025C_GPI_G6_M8 -> H+ + phosphate + GDP + YFL025C_GPI_G6_M8_GPI_G1_COP in the endoplasmic reticulum. YFL025C_GPI_G6_M8_COPII_GPI_ERGL1C_sec_Sec12p_Sar1p_Sec23p_Sec24p_Emp24p_Erp1p_Erp2p_Erv25p_Bos1p_Bet1p_complex Pre budding complex forming for GPI-anchored proteins, no gene assigned.
- 26 H2O + 26 ATP + YFL025C_GPI_G6_M9 -> 26 H+ + 26 phosphate + 26 ADP + YFL025C_GPI_G6_M9_misf in the endoplasmic reticulum. YFL025C GPI G6 M9 ERAD misfold sec Kar2p complex, no gene assigned.
- YFL025C_GPI_G6_M9_misf -> YFL025C_GPI_G6_M9_misf_G1 in the endoplasmic reticulum. YFL025C GPI G6 M9 ERAD2B, no gene assigned.
- 11 H2O + YFL025C_GPI_G6_M9_misf_G1 -> 11 D-mannose + YFL025C_GPI_G6_M9_misf_G2 in the endoplasmic reticulum. YFL025C_GPI_G6_M9_ER demanosylation_s_ERAD3A_sec_Mns1p_complex, no gene assigned.
- 11 H2O + YFL025C_GPI_G6_M9_misf_G2 -> 11 D-mannose + YFL025C_GPI_G6_M9_misf_G3 in the endoplasmic reticulum. YFL025C_GPI_G6_M9_ERNG_FL_NG_Htm1p_Pdi1P complex ER demanosylation, no gene assigned.
- H2O + YFL025C_GPI_G6_M9_misf_G3 -> 6-O-2-O-alpha-D-mannosyl-(1-2)-{alpha-D-mannosyl-2-O-((2-aminoethyl)phosphoryl)-(1-2)-alpha-D-mannosyl-(1-6)-2-O-((2-aminoethyl)phosphoryl)-alpha-D-mannosyl-(1-4)-alpha-D-glucosaminyl}-O-inositol-P-ceramide C (C26) + YFL025C_GPI_G6_M9_misf_G4 in the endoplasmic reticulum. YFL025C GPI G6 M9 GPImisfoldII, no gene assigned.
- 6-O-2-O-alpha-D-mannosyl-(1-2)-{alpha-D-mannosyl-2-O-((2-aminoethyl)phosphoryl)-(1-2)-alpha-D-mannosyl-(1-6)-2-O-((2-aminoethyl)phosphoryl)-alpha-D-mannosyl-(1-4)-alpha-D-glucosaminyl}-O-inositol-P-ceramide C (C26) + YHR188C_DSB -> H2O + YHR188C_DSB_GPI_G6 in the endoplasmic reticulum. YHR188C_DSB_GPI_GPI transfer using sugar and lipid dispatched from misfolded GPI protein_GPIR_complex, no gene assigned.
- Glucose(3)Mannose(9)GlucoseNAc(2)-PP-dolichol + YHR188C_DSB_GPI_G6 -> dolichyl phosphate + YHR188C_DSB_GPI_G6_G3M9 in the endoplasmic reticulum. YHR188C_DSB_GPI_G6_ERNG_NG_OSTC_complex ER N-glycosylation, no gene assigned.
- H2O + YHR188C_DSB_GPI_G6_G3M9 -> D-glucose + YHR188C_DSB_GPI_G6_G2M9 in the endoplasmic reticulum. YHR188C_DSB_GPI_G6_ERNG_FLI_NG_Cwh41p_complex ER Glycan trimming I, no gene assigned.
- H2O + YHR188C_DSB_GPI_G6_G2M9 -> D-glucose + YHR188C_DSB_GPI_G6_G1M9 in the endoplasmic reticulum. YHR188C_DSB_GPI_G6_ERNG_FLII_NG_Rot2p_complex ER Glycan trimming II, no gene assigned.
- H2O + YHR188C_DSB_GPI_G6_G1M9 -> D-glucose + YHR188C_DSB_GPI_G6_M9 in the endoplasmic reticulum. YHR188C_DSB_GPI_G6_ERNG_FLIII_NG_Rot2p_complex ER Glycan trimming III, no gene assigned.
- H2O + YHR188C_DSB_GPI_G6_M9 -> D-mannose + YHR188C_DSB_GPI_G6_M8 in the endoplasmic reticulum. YHR188C_DSB_GPI_G6_ERNG_FLIV_NG_Mns1p_complex ER demanosylation I, no gene assigned.
- H2O + GTP + YHR188C_DSB_GPI_G6_M8 -> H+ + phosphate + GDP + YHR188C_DSB_GPI_G6_M8_GPI_G1_COP in the endoplasmic reticulum. YHR188C_DSB_GPI_G6_M8_COPII_GPI_ERGL1C_sec_Sec12p_Sar1p_Sec23p_Sec24p_Emp24p_Erp1p_Erp2p_Erv25p_Bos1p_Bet1p_complex Pre budding complex forming for GPI-anchored proteins, no gene assigned.
- 15 H2O + 15 ATP + YHR188C_DSB_GPI_G6_M9 -> 15 H+ + 15 phosphate + 15 ADP + YHR188C_DSB_GPI_G6_M9_misf in the endoplasmic reticulum. YHR188C DSB GPI G6 M9 ERAD misfold sec Kar2p complex, no gene assigned.
- 2 glutathione + YHR188C_DSB_GPI_G6_M9_misf -> 2 H+ + glutathione disulfide + YHR188C_DSB_GPI_G6_M9_misf_G1 in the endoplasmic reticulum. YHR188C DSB GPI G6 M9 ERAD2A sec Pdi1p complex, no gene assigned.
- H2O + YHR188C_DSB_GPI_G6_M9_misf_G1 -> D-mannose + YHR188C_DSB_GPI_G6_M9_misf_G2 in the endoplasmic reticulum. YHR188C_DSB_GPI_G6_M9_ER demanosylation_s_ERAD3A_sec_Mns1p_complex, no gene assigned.
- H2O + YHR188C_DSB_GPI_G6_M9_misf_G2 -> D-mannose + YHR188C_DSB_GPI_G6_M9_misf_G3 in the endoplasmic reticulum. YHR188C_DSB_GPI_G6_M9_ERNG_FL_NG_Htm1p_Pdi1P complex ER demanosylation, no gene assigned.
- H2O + YHR188C_DSB_GPI_G6_M9_misf_G3 -> 6-O-2-O-alpha-D-mannosyl-(1-2)-{alpha-D-mannosyl-2-O-((2-aminoethyl)phosphoryl)-(1-2)-alpha-D-mannosyl-(1-6)-2-O-((2-aminoethyl)phosphoryl)-alpha-D-mannosyl-(1-4)-alpha-D-glucosaminyl}-O-inositol-P-ceramide C (C26) + YHR188C_DSB_GPI_G6_M9_misf_G4 in the endoplasmic reticulum. YHR188C DSB GPI G6 M9 GPImisfoldII, no gene assigned.
- 6-O-2-O-alpha-D-mannosyl-(1-2)-{alpha-D-mannosyl-2-O-((2-aminoethyl)phosphoryl)-(1-2)-alpha-D-mannosyl-(1-6)-2-O-((2-aminoethyl)phosphoryl)-alpha-D-mannosyl-(1-4)-alpha-D-glucosaminyl}-O-inositol-P-ceramide C (C26) + YLR088W -> H2O + YLR088W_GPI_G6 in the endoplasmic reticulum. YLR088W_GPI_GPI transfer using sugar and lipid dispatched from misfolded GPI protein_GPIR_complex, no gene assigned.
- Glucose(3)Mannose(9)GlucoseNAc(2)-PP-dolichol + YLR088W_GPI_G6 -> dolichyl phosphate + YLR088W_GPI_G6_G3M9 in the endoplasmic reticulum. YLR088W_GPI_G6_ERNG_NG_OSTC_complex ER N-glycosylation, no gene assigned.
- H2O + YLR088W_GPI_G6_G3M9 -> D-glucose + YLR088W_GPI_G6_G2M9 in the endoplasmic reticulum. YLR088W_GPI_G6_ERNG_FLI_NG_Cwh41p_complex ER Glycan trimming I, no gene assigned.
- H2O + YLR088W_GPI_G6_G2M9 -> D-glucose + YLR088W_GPI_G6_G1M9 in the endoplasmic reticulum. YLR088W_GPI_G6_ERNG_FLII_NG_Rot2p_complex ER Glycan trimming II, no gene assigned.
- H2O + YLR088W_GPI_G6_G1M9 -> D-glucose + YLR088W_GPI_G6_M9 in the endoplasmic reticulum. YLR088W_GPI_G6_ERNG_FLIII_NG_Rot2p_complex ER Glycan trimming III, no gene assigned.
- H2O + YLR088W_GPI_G6_M9 -> D-mannose + YLR088W_GPI_G6_M8 in the endoplasmic reticulum. YLR088W_GPI_G6_ERNG_FLIV_NG_Mns1p_complex ER demanosylation I, no gene assigned.
- H2O + GTP + YLR088W_GPI_G6_M8 -> H+ + phosphate + GDP + YLR088W_GPI_G6_M8_GPI_G1_COP in the endoplasmic reticulum. YLR088W_GPI_G6_M8_COPII_GPI_ERGL1C_sec_Sec12p_Sar1p_Sec23p_Sec24p_Emp24p_Erp1p_Erp2p_Erv25p_Bos1p_Bet1p_complex Pre budding complex forming for GPI-anchored proteins, no gene assigned.
- 15 H2O + 15 ATP + YLR088W_GPI_G6_M9 -> 15 H+ + 15 phosphate + 15 ADP + YLR088W_GPI_G6_M9_misf in the endoplasmic reticulum. YLR088W GPI G6 M9 ERAD misfold sec Kar2p complex, no gene assigned.
- YLR088W_GPI_G6_M9_misf -> YLR088W_GPI_G6_M9_misf_G1 in the endoplasmic reticulum. YLR088W GPI G6 M9 ERAD2B, no gene assigned.
- H2O + YLR088W_GPI_G6_M9_misf_G1 -> D-mannose + YLR088W_GPI_G6_M9_misf_G2 in the endoplasmic reticulum. YLR088W_GPI_G6_M9_ER demanosylation_s_ERAD3A_sec_Mns1p_complex, no gene assigned.
- H2O + YLR088W_GPI_G6_M9_misf_G2 -> D-mannose + YLR088W_GPI_G6_M9_misf_G3 in the endoplasmic reticulum. YLR088W_GPI_G6_M9_ERNG_FL_NG_Htm1p_Pdi1P complex ER demanosylation, no gene assigned.
- H2O + YLR088W_GPI_G6_M9_misf_G3 -> 6-O-2-O-alpha-D-mannosyl-(1-2)-{alpha-D-mannosyl-2-O-((2-aminoethyl)phosphoryl)-(1-2)-alpha-D-mannosyl-(1-6)-2-O-((2-aminoethyl)phosphoryl)-alpha-D-mannosyl-(1-4)-alpha-D-glucosaminyl}-O-inositol-P-ceramide C (C26) + YLR088W_GPI_G6_M9_misf_G4 in the endoplasmic reticulum. YLR088W GPI G6 M9 GPImisfoldII, no gene assigned.
- 6-O-2-O-alpha-D-mannosyl-(1-2)-{alpha-D-mannosyl-2-O-((2-aminoethyl)phosphoryl)-(1-2)-alpha-D-mannosyl-(1-6)-2-O-((2-aminoethyl)phosphoryl)-alpha-D-mannosyl-(1-4)-alpha-D-glucosaminyl}-O-inositol-P-ceramide C (C26) + YLR459W -> H2O + YLR459W_GPI_G6 in the endoplasmic reticulum. YLR459W_GPI_GPI transfer using sugar and lipid dispatched from misfolded GPI protein_GPIR_complex, no gene assigned.
- 10 H2O + 10 ATP + YLR459W_GPI_G6 -> 10 H+ + 10 phosphate + 10 ADP + YLR459W_GPI_G6_misf in the endoplasmic reticulum. YLR459W GPI G6 ERAD misfold sec Kar2p complex, no gene assigned.
- YLR459W_GPI_G6_misf -> YLR459W_GPI_G6_misf_G1 in the endoplasmic reticulum. YLR459W GPI G6 ERAD2B, no gene assigned.
- YLR459W_GPI_G6_misf_G1 -> YLR459W_GPI_G6_misf_G2 in the endoplasmic reticulum. YLR459W_GPI_G6_ER no real function3, no gene assigned.
- YLR459W_GPI_G6_misf_G2 -> YLR459W_GPI_G6_misf_G3 in the endoplasmic reticulum. YLR459W_GPI_G6_ER no real function4, no gene assigned.
- H2O + YLR459W_GPI_G6_misf_G3 -> 6-O-2-O-alpha-D-mannosyl-(1-2)-{alpha-D-mannosyl-2-O-((2-aminoethyl)phosphoryl)-(1-2)-alpha-D-mannosyl-(1-6)-2-O-((2-aminoethyl)phosphoryl)-alpha-D-mannosyl-(1-4)-alpha-D-glucosaminyl}-O-inositol-P-ceramide C (C26) + YLR459W_GPI_G6_misf_G4 in the endoplasmic reticulum. YLR459W GPI G6 GPImisfoldII, no gene assigned.
- 0.0197254 6-O-2-O-alpha-D-mannosyl-(1-2)-{alpha-D-mannosyl-2-O-((2-aminoethyl)phosphoryl)-(1-2)-alpha-D-mannosyl-(1-6)-2-O-((2-aminoethyl)phosphoryl)-alpha-D-mannosyl-(1-4)-alpha-D-glucosaminyl}-O-inositol-P-ceramide C (C26) + dummyER_DSB -> 0.0197254 H2O + dummyER_DSB_GPI_G6 in the endoplasmic reticulum. dummyER_DSB_GPI_GPI transfer using sugar and lipid dispatched from misfolded GPI protein_GPIR_complex, no gene assigned.
- YLR459W_GPI_G6_misf_G4 -> YLR459W_GPI_G6_misf_G5 in the endoplasmic reticulum. YLR459W GPI G6 sec Cue1p Ubc6p Ubc7p Hrd1p Hrd3p Der1p complex, no gene assigned.
- YLR459W_GPI_G6_misf_G4 -> YLR459W_GPI_G6_misf_G5 in the endoplasmic reticulum. YLR459W GPI G6 ERADM2 sec Cue1p Ubc6p Ubc7p Doa10p complex, no gene assigned.
- YLR459W_GPI_G6_misf -> YLR459W_GPI_G6_misf2 in the endoplasmic reticulum. YLR459W GPI G6 cycle accumulation, no gene assigned.
- 100 H2O + 100 ATP + YLR459W_GPI_G6_misf2 -> 100 H+ + 100 phosphate + 100 ADP + YLR459W_GPI_G6_misfolding_acc in the endoplasmic reticulum. YLR459W GPI G6 cycle accumulation sec acc kar2p complex, no gene assigned.
- H2O + GTP + YLR459W_GPI_G6 -> H+ + phosphate + GDP + YLR459W_GPI_G6_GPI_G1_COP in the endoplasmic reticulum. YLR459W_GPI_G6_COPII_GPI_ERGL1C_sec_Sec12p_Sar1p_Sec23p_Sec24p_Emp24p_Erp1p_Erp2p_Erv25p_Bos1p_Bet1p_complex Pre budding complex forming for GPI-anchored proteins, no gene assigned.
- YLR088W_GPI_G6_M9_misf_G4 -> YLR088W_GPI_G6_M9_misf_G5 in the endoplasmic reticulum. YLR088W GPI G6 M9 sec Cue1p Ubc6p Ubc7p Hrd1p Hrd3p Der1p complex, no gene assigned.
- YLR088W_GPI_G6_M9_misf_G4 -> YLR088W_GPI_G6_M9_misf_G5 in the endoplasmic reticulum. YLR088W GPI G6 M9 ERADM2 sec Cue1p Ubc6p Ubc7p Doa10p complex, no gene assigned.
- YLR088W_GPI_G6_M9_misf -> YLR088W_GPI_G6_M9_misf2 in the endoplasmic reticulum. YLR088W GPI G6 M9 cycle accumulation, no gene assigned.
- 150 H2O + 150 ATP + YLR088W_GPI_G6_M9_misf2 -> 150 H+ + 150 phosphate + 150 ADP + YLR088W_GPI_G6_M9_misfolding_acc in the endoplasmic reticulum. YLR088W GPI G6 M9 cycle accumulation sec acc kar2p complex, no gene assigned.
- YHR188C_DSB_GPI_G6_M9_misf_G4 -> YHR188C_DSB_GPI_G6_M9_misf_G5 in the endoplasmic reticulum. YHR188C DSB GPI G6 M9 sec Cue1p Ubc6p Ubc7p Hrd1p Hrd3p Der1p complex, no gene assigned.
- YHR188C_DSB_GPI_G6_M9_misf_G4 -> YHR188C_DSB_GPI_G6_M9_misf_G5 in the endoplasmic reticulum. YHR188C DSB GPI G6 M9 ERADM2 sec Cue1p Ubc6p Ubc7p Doa10p complex, no gene assigned.
- 10 oxygen + 20 glutathione + YHR188C_DSB_GPI_G6_M9_misf -> 10 glutathione disulfide + 10 hydrogen peroxide + YHR188C_DSB_GPI_G6_M9_misf2 in the endoplasmic reticulum. YHR188C DSB GPI G6 M9 cycle accumulation sec pdi1p ero1p complex, no gene assigned.
- 150 H2O + 150 ATP + YHR188C_DSB_GPI_G6_M9_misf2 -> 150 H+ + 150 phosphate + 150 ADP + YHR188C_DSB_GPI_G6_M9_misfolding_acc in the endoplasmic reticulum. YHR188C DSB GPI G6 M9 cycle accumulation sec acc kar2p complex, no gene assigned.
- YFL025C_GPI_G6_M9_misf_G4 -> YFL025C_GPI_G6_M9_misf_G5 in the endoplasmic reticulum. YFL025C GPI G6 M9 sec Cue1p Ubc6p Ubc7p Hrd1p Hrd3p Der1p complex, no gene assigned.
- YFL025C_GPI_G6_M9_misf_G4 -> YFL025C_GPI_G6_M9_misf_G5 in the endoplasmic reticulum. YFL025C GPI G6 M9 ERADM2 sec Cue1p Ubc6p Ubc7p Doa10p complex, no gene assigned.
- YFL025C_GPI_G6_M9_misf -> YFL025C_GPI_G6_M9_misf2 in the endoplasmic reticulum. YFL025C GPI G6 M9 cycle accumulation, no gene assigned.
- 260 H2O + 260 ATP + YFL025C_GPI_G6_M9_misf2 -> 260 H+ + 260 phosphate + 260 ADP + YFL025C_GPI_G6_M9_misfolding_acc in the endoplasmic reticulum. YFL025C GPI G6 M9 cycle accumulation sec acc kar2p complex, no gene assigned.
- YDR434W_GPI_G6_M9_misf_G4 -> YDR434W_GPI_G6_M9_misf_G5 in the endoplasmic reticulum. YDR434W GPI G6 M9 sec Cue1p Ubc6p Ubc7p Hrd1p Hrd3p Der1p complex, no gene assigned.
- YDR434W_GPI_G6_M9_misf_G4 -> YDR434W_GPI_G6_M9_misf_G5 in the endoplasmic reticulum. YDR434W GPI G6 M9 ERADM2 sec Cue1p Ubc6p Ubc7p Doa10p complex, no gene assigned.
- YDR434W_GPI_G6_M9_misf -> YDR434W_GPI_G6_M9_misf2 in the endoplasmic reticulum. YDR434W GPI G6 M9 cycle accumulation, no gene assigned.
- 130 H2O + 130 ATP + YDR434W_GPI_G6_M9_misf2 -> 130 H+ + 130 phosphate + 130 ADP + YDR434W_GPI_G6_M9_misfolding_acc in the endoplasmic reticulum. YDR434W GPI G6 M9 cycle accumulation sec acc kar2p complex, no gene assigned.
- YDR331W_DSB_GPI_G6_M9_misf_G4 -> YDR331W_DSB_GPI_G6_M9_misf_G5 in the endoplasmic reticulum. YDR331W DSB GPI G6 M9 sec Cue1p Ubc6p Ubc7p Hrd1p Hrd3p Der1p complex, no gene assigned.
- YDR331W_DSB_GPI_G6_M9_misf_G4 -> YDR331W_DSB_GPI_G6_M9_misf_G5 in the endoplasmic reticulum. YDR331W DSB GPI G6 M9 ERADM2 sec Cue1p Ubc6p Ubc7p Doa10p complex, no gene assigned.
- 10 oxygen + 20 glutathione + YDR331W_DSB_GPI_G6_M9_misf -> 10 glutathione disulfide + 10 hydrogen peroxide + YDR331W_DSB_GPI_G6_M9_misf2 in the endoplasmic reticulum. YDR331W DSB GPI G6 M9 cycle accumulation sec pdi1p ero1p complex, no gene assigned.
- 100 H2O + 100 ATP + YDR331W_DSB_GPI_G6_M9_misf2 -> 100 H+ + 100 phosphate + 100 ADP + YDR331W_DSB_GPI_G6_M9_misfolding_acc in the endoplasmic reticulum. YDR331W DSB GPI G6 M9 cycle accumulation sec acc kar2p complex, no gene assigned.
- YCR017C_GPI_G6_M9_misf_G4 -> YCR017C_GPI_G6_M9_misf_G5 in the endoplasmic reticulum. YCR017C GPI G6 M9 sec Cue1p Ubc6p Ubc7p Hrd1p Hrd3p Der1p complex, no gene assigned.
- YCR017C_GPI_G6_M9_misf_G4 -> YCR017C_GPI_G6_M9_misf_G5 in the endoplasmic reticulum. YCR017C GPI G6 M9 ERADM2 sec Cue1p Ubc6p Ubc7p Doa10p complex, no gene assigned.
- YCR017C_GPI_G6_M9_misf -> YCR017C_GPI_G6_M9_misf2 in the endoplasmic reticulum. YCR017C GPI G6 M9 cycle accumulation, no gene assigned.
- 240 H2O + 240 ATP + YCR017C_GPI_G6_M9_misf2 -> 240 H+ + 240 phosphate + 240 ADP + YCR017C_GPI_G6_M9_misfolding_acc in the endoplasmic reticulum. YCR017C GPI G6 M9 cycle accumulation sec acc kar2p complex, no gene assigned.
- YPL175W_GPI_G6_misf_G4 -> YPL175W_GPI_G6_misf_G5 in the endoplasmic reticulum. YPL175W GPI G6 sec Cue1p Ubc6p Ubc7p Hrd1p Hrd3p Der1p complex, no gene assigned.
- YPL175W_GPI_G6_misf_G4 -> YPL175W_GPI_G6_misf_G5 in the endoplasmic reticulum. YPL175W GPI G6 ERADM2 sec Cue1p Ubc6p Ubc7p Doa10p complex, no gene assigned.
- YPL175W_GPI_G6_misf -> YPL175W_GPI_G6_misf2 in the endoplasmic reticulum. YPL175W GPI G6 cycle accumulation, no gene assigned.
- 110 H2O + 110 ATP + YPL175W_GPI_G6_misf2 -> 110 H+ + 110 phosphate + 110 ADP + YPL175W_GPI_G6_misfolding_acc in the endoplasmic reticulum. YPL175W GPI G6 cycle accumulation sec acc kar2p complex, no gene assigned.
- H2O + GTP + YPL175W_GPI_G6 -> H+ + phosphate + GDP + YPL175W_GPI_G6_GPI_G1_COP in the endoplasmic reticulum. YPL175W_GPI_G6_COPII_GPI_ERGL1C_sec_Sec12p_Sar1p_Sec23p_Sec24p_Emp24p_Erp1p_Erp2p_Erv25p_Bos1p_Bet1p_complex Pre budding complex forming for GPI-anchored proteins, no gene assigned.
- YPL076W_GPI_G6_misf_G4 -> YPL076W_GPI_G6_misf_G5 in the endoplasmic reticulum. YPL076W_GPI_G6_Survaliancecplx formation of misfoled protein, no gene assigned.
- YPL076W_GPI_G6_misf -> YPL076W_GPI_G6_misf2 in the endoplasmic reticulum. YPL076W GPI G6 cycle accumulation, no gene assigned.
- 70 H2O + 70 ATP + YPL076W_GPI_G6_misf2 -> 70 H+ + 70 phosphate + 70 ADP + YPL076W_GPI_G6_misfolding_acc in the endoplasmic reticulum. YPL076W GPI G6 cycle accumulation sec acc kar2p complex, no gene assigned.
- H2O + GTP + YPL076W_GPI_G6 -> H+ + phosphate + GDP + YPL076W_GPI_G6_GPI_G1_COP in the endoplasmic reticulum. YPL076W_GPI_G6_COPII_GPI_ERGL1C_sec_Sec12p_Sar1p_Sec23p_Sec24p_Emp24p_Erp1p_Erp2p_Erv25p_Bos1p_Bet1p_complex Pre budding complex forming for GPI-anchored proteins, no gene assigned.
- YOR149C_GPI_G6_M9_misf_G4 -> YOR149C_GPI_G6_M9_misf_G5 in the endoplasmic reticulum. YOR149C GPI G6 M9 sec Cue1p Ubc6p Ubc7p Hrd1p Hrd3p Der1p complex, no gene assigned.
- YOR149C_GPI_G6_M9_misf_G4 -> YOR149C_GPI_G6_M9_misf_G5 in the endoplasmic reticulum. YOR149C GPI G6 M9 ERADM2 sec Cue1p Ubc6p Ubc7p Doa10p complex, no gene assigned.
- YOR149C_GPI_G6_M9_misf -> YOR149C_GPI_G6_M9_misf2 in the endoplasmic reticulum. YOR149C GPI G6 M9 cycle accumulation, no gene assigned.
- 130 H2O + 130 ATP + YOR149C_GPI_G6_M9_misf2 -> 130 H+ + 130 phosphate + 130 ADP + YOR149C_GPI_G6_M9_misfolding_acc in the endoplasmic reticulum. YOR149C GPI G6 M9 cycle accumulation sec acc kar2p complex, no gene assigned.
- YOL011W_GPI_G6_M9_misf_G4 -> YOL011W_GPI_G6_M9_misf_G5 in the endoplasmic reticulum. YOL011W_GPI_G6_M9_Survaliancecplx formation of misfoled protein_Yos9p_Hrd3p_Hrd1p_Usa1p_Der1p, no gene assigned.
- YOL011W_GPI_G6_M9_misf -> YOL011W_GPI_G6_M9_misf2 in the endoplasmic reticulum. YOL011W GPI G6 M9 cycle accumulation, no gene assigned.
- 170 H2O + 170 ATP + YOL011W_GPI_G6_M9_misf2 -> 170 H+ + 170 phosphate + 170 ADP + YOL011W_GPI_G6_M9_misfolding_acc in the endoplasmic reticulum. YOL011W GPI G6 M9 cycle accumulation sec acc kar2p complex, no gene assigned.
- YNL038W_GPI_G6_misf_G4 -> YNL038W_GPI_G6_misf_G5 in the endoplasmic reticulum. YNL038W_GPI_G6_Survaliancecplx formation of misfoled protein, no gene assigned.
- YNL038W_GPI_G6_misf -> YNL038W_GPI_G6_misf2 in the endoplasmic reticulum. YNL038W GPI G6 cycle accumulation, no gene assigned.
- 60 H2O + 60 ATP + YNL038W_GPI_G6_misf2 -> 60 H+ + 60 phosphate + 60 ADP + YNL038W_GPI_G6_misfolding_acc in the endoplasmic reticulum. YNL038W GPI G6 cycle accumulation sec acc kar2p complex, no gene assigned.
- H2O + GTP + YNL038W_GPI_G6 -> H+ + phosphate + GDP + YNL038W_GPI_G6_GPI_G1_COP in the endoplasmic reticulum. YNL038W_GPI_G6_COPII_GPI_ERGL1C_sec_Sec12p_Sar1p_Sec23p_Sec24p_Emp24p_Erp1p_Erp2p_Erv25p_Bos1p_Bet1p_complex Pre budding complex forming for GPI-anchored proteins, no gene assigned.
- YMR008C_GPI_G6_M9_misf_G4 -> YMR008C_GPI_G6_M9_misf_G5 in the endoplasmic reticulum. YMR008C_GPI_G6_M9_Survaliancecplx formation of misfoled protein_Yos9p_Hrd3p_Hrd1p_Usa1p_Der1p, no gene assigned.
- YMR008C_GPI_G6_M9_misf -> YMR008C_GPI_G6_M9_misf2 in the endoplasmic reticulum. YMR008C GPI G6 M9 cycle accumulation, no gene assigned.
- 170 H2O + 170 ATP + YMR008C_GPI_G6_M9_misf2 -> 170 H+ + 170 phosphate + 170 ADP + YMR008C_GPI_G6_M9_misfolding_acc in the endoplasmic reticulum. YMR008C GPI G6 M9 cycle accumulation sec acc kar2p complex, no gene assigned.
- YMR006C_GPI_G6_M9_misf_G4 -> YMR006C_GPI_G6_M9_misf_G5 in the endoplasmic reticulum. YMR006C_GPI_G6_M9_Survaliancecplx formation of misfoled protein_Yos9p_Hrd3p_Hrd1p_Usa1p_Der1p, no gene assigned.
- YMR006C_GPI_G6_M9_misf -> YMR006C_GPI_G6_M9_misf2 in the endoplasmic reticulum. YMR006C GPI G6 M9 cycle accumulation, no gene assigned.
- 180 H2O + 180 ATP + YMR006C_GPI_G6_M9_misf2 -> 180 H+ + 180 phosphate + 180 ADP + YMR006C_GPI_G6_M9_misfolding_acc in the endoplasmic reticulum. YMR006C GPI G6 M9 cycle accumulation sec acc kar2p complex, no gene assigned.
- YLL031C_GPI_G6_M9_misf_G4 -> YLL031C_GPI_G6_M9_misf_G5 in the endoplasmic reticulum. YLL031C GPI G6 M9 sec Cue1p Ubc6p Ubc7p Hrd1p Hrd3p Der1p complex, no gene assigned.
- YLL031C_GPI_G6_M9_misf_G4 -> YLL031C_GPI_G6_M9_misf_G5 in the endoplasmic reticulum. YLL031C GPI G6 M9 ERADM2 sec Cue1p Ubc6p Ubc7p Doa10p complex, no gene assigned.
- YLL031C_GPI_G6_M9_misf -> YLL031C_GPI_G6_M9_misf2 in the endoplasmic reticulum. YLL031C GPI G6 M9 cycle accumulation, no gene assigned.
- 250 H2O + 250 ATP + YLL031C_GPI_G6_M9_misf2 -> 250 H+ + 250 phosphate + 250 ADP + YLL031C_GPI_G6_M9_misfolding_acc in the endoplasmic reticulum. YLL031C GPI G6 M9 cycle accumulation sec acc kar2p complex, no gene assigned.
- YKL165C_GPI_G6_M9_misf_G4 -> YKL165C_GPI_G6_M9_misf_G5 in the endoplasmic reticulum. YKL165C GPI G6 M9 sec Cue1p Ubc6p Ubc7p Hrd1p Hrd3p Der1p complex, no gene assigned.
- YKL165C_GPI_G6_M9_misf_G4 -> YKL165C_GPI_G6_M9_misf_G5 in the endoplasmic reticulum. YKL165C GPI G6 M9 ERADM2 sec Cue1p Ubc6p Ubc7p Doa10p complex, no gene assigned.
- YKL165C_GPI_G6_M9_misf -> YKL165C_GPI_G6_M9_misf2 in the endoplasmic reticulum. YKL165C GPI G6 M9 cycle accumulation, no gene assigned.
- 230 H2O + 230 ATP + YKL165C_GPI_G6_M9_misf2 -> 230 H+ + 230 phosphate + 230 ADP + YKL165C_GPI_G6_M9_misfolding_acc in the endoplasmic reticulum. YKL165C GPI G6 M9 cycle accumulation sec acc kar2p complex, no gene assigned.
- YJR013W_GPI_G6_misf_G4 -> YJR013W_GPI_G6_misf_G5 in the endoplasmic reticulum. YJR013W GPI G6 sec Cue1p Ubc6p Ubc7p Hrd1p Hrd3p Der1p complex, no gene assigned.
- YJR013W_GPI_G6_misf_G4 -> YJR013W_GPI_G6_misf_G5 in the endoplasmic reticulum. YJR013W GPI G6 ERADM2 sec Cue1p Ubc6p Ubc7p Doa10p complex, no gene assigned.
- YJR013W_GPI_G6_misf -> YJR013W_GPI_G6_misf2 in the endoplasmic reticulum. YJR013W GPI G6 cycle accumulation, no gene assigned.
- 100 H2O + 100 ATP + YJR013W_GPI_G6_misf2 -> 100 H+ + 100 phosphate + 100 ADP + YJR013W_GPI_G6_misfolding_acc in the endoplasmic reticulum. YJR013W GPI G6 cycle accumulation sec acc kar2p complex, no gene assigned.
- H2O + GTP + YJR013W_GPI_G6 -> H+ + phosphate + GDP + YJR013W_GPI_G6_GPI_G1_COP in the endoplasmic reticulum. YJR013W_GPI_G6_COPII_GPI_ERGL1C_sec_Sec12p_Sar1p_Sec23p_Sec24p_Emp24p_Erp1p_Erp2p_Erv25p_Bos1p_Bet1p_complex Pre budding complex forming for GPI-anchored proteins, no gene assigned.
- YJL091C_GPI_G6_misf_G4 -> YJL091C_GPI_G6_misf_G5 in the endoplasmic reticulum. YJL091C GPI G6 sec Cue1p Ubc6p Ubc7p Hrd1p Hrd3p Der1p complex, no gene assigned.
- YJL091C_GPI_G6_misf_G4 -> YJL091C_GPI_G6_misf_G5 in the endoplasmic reticulum. YJL091C GPI G6 ERADM2 sec Cue1p Ubc6p Ubc7p Doa10p complex, no gene assigned.
- YJL091C_GPI_G6_misf -> YJL091C_GPI_G6_misf2 in the endoplasmic reticulum. YJL091C GPI G6 cycle accumulation, no gene assigned.
- 120 H2O + 120 ATP + YJL091C_GPI_G6_misf2 -> 120 H+ + 120 phosphate + 120 ADP + YJL091C_GPI_G6_misfolding_acc in the endoplasmic reticulum. YJL091C GPI G6 cycle accumulation sec acc kar2p complex, no gene assigned.
- H2O + GTP + YJL091C_GPI_G6 -> H+ + phosphate + GDP + YJL091C_GPI_G6_GPI_G1_COP in the endoplasmic reticulum. YJL091C_GPI_G6_COPII_GPI_ERGL1C_sec_Sec12p_Sar1p_Sec23p_Sec24p_Emp24p_Erp1p_Erp2p_Erv25p_Bos1p_Bet1p_complex Pre budding complex forming for GPI-anchored proteins, no gene assigned.
- YJL062W_GPI_G6_M9_misf_G4 -> YJL062W_GPI_G6_M9_misf_G5 in the endoplasmic reticulum. YJL062W GPI G6 M9 sec Cue1p Ubc6p Ubc7p Hrd1p Hrd3p Der1p complex, no gene assigned.
- YJL062W_GPI_G6_M9_misf_G4 -> YJL062W_GPI_G6_M9_misf_G5 in the endoplasmic reticulum. YJL062W GPI G6 M9 ERADM2 sec Cue1p Ubc6p Ubc7p Doa10p complex, no gene assigned.
- YJL062W_GPI_G6_M9_misf -> YJL062W_GPI_G6_M9_misf2 in the endoplasmic reticulum. YJL062W GPI G6 M9 cycle accumulation, no gene assigned.
- 210 H2O + 210 ATP + YJL062W_GPI_G6_M9_misf2 -> 210 H+ + 210 phosphate + 210 ADP + YJL062W_GPI_G6_M9_misfolding_acc in the endoplasmic reticulum. YJL062W GPI G6 M9 cycle accumulation sec acc kar2p complex, no gene assigned.
- YGR216C_GPI_G6_misf_G4 -> YGR216C_GPI_G6_misf_G5 in the endoplasmic reticulum. YGR216C_GPI_G6_Survaliancecplx formation of misfoled protein, no gene assigned.
- YGR216C_GPI_G6_misf -> YGR216C_GPI_G6_misf2 in the endoplasmic reticulum. YGR216C GPI G6 cycle accumulation, no gene assigned.
- 150 H2O + 150 ATP + YGR216C_GPI_G6_misf2 -> 150 H+ + 150 phosphate + 150 ADP + YGR216C_GPI_G6_misfolding_acc in the endoplasmic reticulum. YGR216C GPI G6 cycle accumulation sec acc kar2p complex, no gene assigned.
- H2O + GTP + YGR216C_GPI_G6 -> H+ + phosphate + GDP + YGR216C_GPI_G6_GPI_G1_COP in the endoplasmic reticulum. YGR216C_GPI_G6_COPII_GPI_ERGL1C_sec_Sec12p_Sar1p_Sec23p_Sec24p_Emp24p_Erp1p_Erp2p_Erv25p_Bos1p_Bet1p_complex Pre budding complex forming for GPI-anchored proteins, no gene assigned.
- YGL142C_GPI_G6_misf_G4 -> YGL142C_GPI_G6_misf_G5 in the endoplasmic reticulum. YGL142C GPI G6 sec Cue1p Ubc6p Ubc7p Hrd1p Hrd3p Der1p complex, no gene assigned.
- YGL142C_GPI_G6_misf_G4 -> YGL142C_GPI_G6_misf_G5 in the endoplasmic reticulum. YGL142C GPI G6 ERADM2 sec Cue1p Ubc6p Ubc7p Doa10p complex, no gene assigned.
- YGL142C_GPI_G6_misf -> YGL142C_GPI_G6_misf2 in the endoplasmic reticulum. YGL142C GPI G6 cycle accumulation, no gene assigned.
- 150 H2O + 150 ATP + YGL142C_GPI_G6_misf2 -> 150 H+ + 150 phosphate + 150 ADP + YGL142C_GPI_G6_misfolding_acc in the endoplasmic reticulum. YGL142C GPI G6 cycle accumulation sec acc kar2p complex, no gene assigned.
- H2O + GTP + YGL142C_GPI_G6 -> H+ + phosphate + GDP + YGL142C_GPI_G6_GPI_G1_COP in the endoplasmic reticulum. YGL142C_GPI_G6_COPII_GPI_ERGL1C_sec_Sec12p_Sar1p_Sec23p_Sec24p_Emp24p_Erp1p_Erp2p_Erv25p_Bos1p_Bet1p_complex Pre budding complex forming for GPI-anchored proteins, no gene assigned.
- YDR437W_GPI_G6_misf_G4 -> YDR437W_GPI_G6_misf_G5 in the endoplasmic reticulum. YDR437W GPI G6 sec Cue1p Ubc6p Ubc7p Hrd1p Hrd3p Der1p complex, no gene assigned.
- YDR437W_GPI_G6_misf_G4 -> YDR437W_GPI_G6_misf_G5 in the endoplasmic reticulum. YDR437W GPI G6 ERADM2 sec Cue1p Ubc6p Ubc7p Doa10p complex, no gene assigned.
- YDR437W_GPI_G6_misf -> YDR437W_GPI_G6_misf2 in the endoplasmic reticulum. YDR437W GPI G6 cycle accumulation, no gene assigned.
- 40 H2O + 40 ATP + YDR437W_GPI_G6_misf2 -> 40 H+ + 40 phosphate + 40 ADP + YDR437W_GPI_G6_misfolding_acc in the endoplasmic reticulum. YDR437W GPI G6 cycle accumulation sec acc kar2p complex, no gene assigned.
- H2O + GTP + YDR437W_GPI_G6 -> H+ + phosphate + GDP + YDR437W_GPI_G6_GPI_G1_COP in the endoplasmic reticulum. YDR437W_GPI_G6_COPII_GPI_ERGL1C_sec_Sec12p_Sar1p_Sec23p_Sec24p_Emp24p_Erp1p_Erp2p_Erv25p_Bos1p_Bet1p_complex Pre budding complex forming for GPI-anchored proteins, no gene assigned.
- dummyER_DSB_GPI_G6_OG_M1_M9_misf_G4 -> dummyER_DSB_GPI_G6_OG_M1_M9_misf_G5 in the endoplasmic reticulum. dummyER_DSB_GPI_G6_OG_M1_M9_Survaliancecplx formation of misfoled protein_Yos9p_Hrd3p_Hrd1p_Usa1p_Der1p, no gene assigned.
- 0.702217 oxygen + 1.40443 glutathione + dummyER_DSB_GPI_G6_OG_M1_M9_misf -> 0.702217 glutathione disulfide + 0.702217 hydrogen peroxide + dummyER_DSB_GPI_G6_OG_M1_M9_misf2 in the endoplasmic reticulum. dummyER DSB GPI G6 OG M1 M9 cycle accumulation sec pdi1p ero1p complex, no gene assigned.
- dummyER_DSB_GPI_G6_OG_M1_M9_misf2 -> dummyER_DSB_GPI_G6_OG_M1_M9_misfolding_acc in the endoplasmic reticulum. dummyER DSB GPI G6 OG M1 M9 cycle accumulation sec acc kar2p complex, no gene assigned.
- dolichyl D-mannosyl phosphate + Humantransferin_DSB -> dolichyl phosphate + Humantransferin_DSB_OG_M1 in the endoplasmic reticulum. Humantransferin_DSB_OG_EROG_Pmt2p_Pmt5p_Pmt1p_Pmt6p_Pmt4p_Pmt3p_complex ER O-glycosylation, no gene assigned.
- 18 H2O + 18 ATP + Humantransferin_DSB_OG_M1 -> 18 H+ + 18 phosphate + 18 ADP + Humantransferin_DSB_OG_M1_misf in the endoplasmic reticulum. Humantransferin DSB OG M1 ERAD misfold sec Kar2p complex, no gene assigned.
- 38 glutathione + Humantransferin_DSB_OG_M1_misf -> 38 H+ + 19 glutathione disulfide + Humantransferin_DSB_OG_M1_misf_G1 in the endoplasmic reticulum. Humantransferin DSB OG M1 ERAD2A sec Pdi1p complex, no gene assigned.
- Humantransferin_DSB_OG_M1_misf_G1 -> Humantransferin_DSB_OG_M1_misf_G2 in the endoplasmic reticulum. Humantransferin_DSB_OG_M1_ER no real function3, no gene assigned.
- Humantransferin_DSB_OG_M1_misf_G2 -> Humantransferin_DSB_OG_M1_misf_G3 in the endoplasmic reticulum. Humantransferin_DSB_OG_M1_ER no real function4, no gene assigned.
- Humantransferin_DSB_OG_M1_misf_G3 -> Humantransferin_DSB_OG_M1_misf_G4 in the endoplasmic reticulum. Humantransferin DSB OG M1 GPImisfoldII, no gene assigned.
- Humantransferin_DSB_OG_M1_misf_G4 -> Humantransferin_DSB_OG_M1_misf_G5 in the endoplasmic reticulum. Humantransferin_DSB_OG_M1_Survaliancecplx formation of misfoled protein_Yos9p_Hrd3p_Hrd1p_Usa1p_Der1p, no gene assigned.
- 190 oxygen + 380 glutathione + Humantransferin_DSB_OG_M1_misf -> 190 glutathione disulfide + 190 hydrogen peroxide + Humantransferin_DSB_OG_M1_misf2 in the endoplasmic reticulum. Humantransferin DSB OG M1 cycle accumulation sec pdi1p ero1p complex, no gene assigned.
- 180 H2O + 180 ATP + Humantransferin_DSB_OG_M1_misf2 -> 180 H+ + 180 phosphate + 180 ADP + Humantransferin_DSB_OG_M1_misfolding_acc in the endoplasmic reticulum. Humantransferin DSB OG M1 cycle accumulation sec acc kar2p complex, no gene assigned.
- H2O + GTP + Humantransferin_DSB_OG_M1 -> H+ + phosphate + GDP + Humantransferin_DSB_OG_M1_COP_coated in the endoplasmic reticulum. Humantransferin_DSB_OG_M1_s_COPII_normal_ERGL1A_sec_Sec12p_Sar1p_Sec23p_Sec24p_Erv29p_Bet1p_Bos1p_complex Pre budding complex forming for soluble proteins, no gene assigned.
- H+ + 6-(alpha-D-glucosaminyl)-1-phosphatidyl-1D-myo-inositol + acetate -> H2O + 6-(N-acetyl-alpha-D-glucosaminyl)-1-phosphatidyl-1D-myo-inositol in the endoplasmic reticulum. GPI-anchor assembly, step 2, encoded by GPI12.
- H2O + 6-(N-acetyl-alpha-D-glucosaminyl)-1-phosphatidyl-1D-myo-inositol -> H+ + 6-(alpha-D-glucosaminyl)-1-phosphatidyl-1D-myo-inositol + acetate in the endoplasmic reticulum. GPI-anchor assembly, step 2, encoded by GPI12.
- palmitoyl-CoA + L-serine -> 3-ketosphinganine + coenzyme A + carbon dioxide in the endoplasmic reticulum. serine palmitotransferase, encoded by TSC3 and LCB2 and LCB1.
- 3-ketosphinganine + 2 H+ + NADPH -> NADP(+) + sphinganine in the endoplasmic reticulum. 3-dehydrosphinganine reductase, encoded by TSC10.
- sphinganine + hexacosanoyl-CoA -> H+ + coenzyme A + ceramide-1 (C26) in the endoplasmic reticulum. ceramide-1 synthase (26C), encoded by LAC1 and LIP1.
- H+ + NADPH + oxygen + ceramide-1 (C26) -> NADP(+) + H2O + ceramide-2' (C26) in the endoplasmic reticulum. ceramide-1 hydroxylase (26C), encoded by SCS7.
- ceramide-1 (C26) -> sphinganine + cerotic acid in the endoplasmic reticulum. dihydroceramidase, encoded by YDC1.
- sphinganine + cerotic acid -> ceramide-1 (C26) in the endoplasmic reticulum. dihydroceramidase, encoded by YDC1.
- phytosphingosine + cerotic acid -> ceramide-2 (C26) in the endoplasmic reticulum. phytoceramidase, encoded by DIT2.
- ceramide-2 (C26) -> phytosphingosine + cerotic acid in the endoplasmic reticulum. dihydroceramidase, encoded by YDC1.
- tetracosanoyl-CoA + phytosphingosine -> H+ + coenzyme A + ceramide-2 (C24) in the endoplasmic reticulum. ceramide-2 synthase (24C), encoded by LAG1 and LIP1.
- tetracosanoyl-CoA + phytosphingosine -> H+ + coenzyme A + ceramide-2 (C24) in the endoplasmic reticulum. ceramide-2 synthase (24C), encoded by LAC1 and LIP1.
- hexacosanoyl-CoA + phytosphingosine -> H+ + coenzyme A + ceramide-2 (C26) in the endoplasmic reticulum. ceramide-2 synthase (26C), encoded by LAG1 and LIP1.
- hexacosanoyl-CoA + phytosphingosine -> H+ + coenzyme A + ceramide-2 (C26) in the endoplasmic reticulum. ceramide-2 synthase (26C), encoded by LAC1 and LIP1.
- phytosphingosine + ATP -> H+ + phytosphingosine 1-phosphate + ADP in the endoplasmic reticulum. sphingolipid long chain base kinase (phytosphingosine), encoded by LCB5.
- phytosphingosine 1-phosphate -> 2-hydroxyhexadecanal + O-phosphoethanolamine in the endoplasmic reticulum. Phytosphingosine phosphate lyase, encoded by DPL1.
- H2O + phytosphingosine 1-phosphate -> phytosphingosine + phosphate in the endoplasmic reticulum. sphingoid base-phosphate phosphatase (phytosphingosine 1-phosphate), encoded by LCB3.
- phytosphingosine + ATP -> H+ + phytosphingosine 1-phosphate + ADP in the endoplasmic reticulum. sphingolipid long chain base kinase (phytosphingosine), encoded by LCB4.
- H2O + phytosphingosine 1-phosphate -> phytosphingosine + phosphate in the endoplasmic reticulum. sphingoid base-phosphate phosphatase (phytosphingosine 1-phosphate), encoded by YSR3.
- H+ + NADPH + sphinganine + oxygen -> NADP(+) + H2O + phytosphingosine in the endoplasmic reticulum. phytosphingosine synthesis, encoded by SUR2.
- sphinganine + ATP -> H+ + sphinganine 1-phosphate + ADP in the endoplasmic reticulum. sphingolipid long chain base kinase (sphinganine), encoded by LCB5.
- sphinganine 1-phosphate -> O-phosphoethanolamine + hexadecanal in the endoplasmic reticulum. sphinganine phosphate lyase, encoded by DPL1.
- H2O + sphinganine 1-phosphate -> sphinganine + phosphate in the endoplasmic reticulum. sphingoid base-phosphate phosphatase (sphinganine 1-phosphatase), encoded by LCB3.
- sphinganine + ATP -> H+ + sphinganine 1-phosphate + ADP in the endoplasmic reticulum. sphingolipid long chain base kinase (sphinganine), encoded by LCB4.
- H2O + sphinganine 1-phosphate -> sphinganine + phosphate in the endoplasmic reticulum. sphingoid base-phosphate phosphatase (sphinganine 1-phosphatase), encoded by YSR3.
- palmitoyl-CoA + L-serine -> 3-ketosphinganine + coenzyme A + carbon dioxide in the endoplasmic reticulum. serine palmitotransferase, encoded by LCB2 and LCB1.
- H2O + G00009 -> G00171 + D-glucose in the endoplasmic reticulum. Mannosyl-oligosaccharide glucosidase (EC 3.2.1.106) (Processing A-glucosidase I) (Glucosidase I), encoded by CWH41.
- H2O + G00010 -> D-glucose + G00011 in the endoplasmic reticulum. Glucosidase 2 subunit alpha (EC 3.2.1.84) (Alpha-glucosidase II subunit alpha) (Glucosidase II subunit alpha) (Reversal of TOR2 lethality protein 2), encoded by ROT2.
- 11 H2O + 11 ATP + YBR004C_GPI_G6_M9 -> 11 H+ + 11 phosphate + 11 ADP + YBR004C_GPI_G6_M9_misf in the endoplasmic reticulum. YBR004C GPI G6 M9 ERAD misfold sec Kar2p complex, no gene assigned.
- YBR004C_GPI_G6_M9_misf -> YBR004C_GPI_G6_M9_misf_G1 in the endoplasmic reticulum. YBR004C GPI G6 M9 ERAD2B, no gene assigned.
- 2 H2O + YBR004C_GPI_G6_M9_misf_G1 -> 2 D-mannose + YBR004C_GPI_G6_M9_misf_G2 in the endoplasmic reticulum. YBR004C_GPI_G6_M9_ER demanosylation_s_ERAD3A_sec_Mns1p_complex, no gene assigned.